One subsystem of ecModel_batch (SysBioChalmers/EnzymeConstrained_humanModels), a genome-scale metabolic model of Homo sapiens: 148 reactions and 58 genes.

reaction | equation | compartment | EC | gene rule | PMID
(arm) | glucosylceramide pool + H2O → pmet_HMR_0787 | lysosome | - | GBA1 or SAPCD1 | -
(No1) | 7.9365e-06 prot_P04062 [extracellular] + pmet_HMR_0787 [lysosome] → ceramide pool [lysosome] + glucose [lysosome] | several | - | GBA1 | -
(No2) | pmet_HMR_0787 [lysosome] + 7.9365e-06 prot_Q5SSQ6 [extracellular] → ceramide pool [lysosome] + glucose [lysosome] | several | - | SAPCD1 | -
(arm) | H2O + SM pool → pmet_HMR_0797 | lysosome | - | SMPD2 or SMPD4 or SMPD1 | -
(No1) | 6.193e-07 prot_O60906 [extracellular] + pmet_HMR_0797 [lysosome] → ceramide pool [lysosome] + H+ [lysosome] + phosphocholine [lysosome] | several | - | SMPD2 | -
(No2) | 6.193e-07 prot_Q9NXE4 [extracellular] + pmet_HMR_0797 [lysosome] → ceramide pool [lysosome] + H+ [lysosome] + phosphocholine [lysosome] | several | - | SMPD4 | -
(No3) | 6.193e-07 prot_P17405 [extracellular] + pmet_HMR_0797 [lysosome] → ceramide pool [lysosome] + H+ [lysosome] + phosphocholine [lysosome] | several | - | SMPD1 | -
(arm) | globoside + H2O → pmet_HMR_0808 | lysosome | - | HEXB or HEXD or HEXA | -
(No1) | 2.0032e-07 prot_P07686 [extracellular] + pmet_HMR_0808 [lysosome] → globotriaosylceramide [lysosome] + N-acetylgalactosamine [lysosome] | several | - | HEXB | -
(arm) | globotriaosylceramide + H2O → pmet_HMR_0804 | lysosome | - | HEXB or HEXD or HEXA | -
(No1) | 2.0032e-07 prot_P07686 [extracellular] + pmet_HMR_0804 [lysosome] → galactose [lysosome] + LacCer pool [lysosome] | several | - | HEXB | -
(No2) | 2.0032e-07 prot_Q8WVB3 [extracellular] + pmet_HMR_0804 [lysosome] → galactose [lysosome] + LacCer pool [lysosome] | several | - | HEXD | -
(No3) | 2.0032e-07 prot_P06865 [extracellular] + pmet_HMR_0804 [lysosome] → galactose [lysosome] + LacCer pool [lysosome] | several | - | HEXA | -
(No2) | 2.0032e-07 prot_Q8WVB3 [extracellular] + pmet_HMR_0808 [lysosome] → globotriaosylceramide [lysosome] + N-acetylgalactosamine [lysosome] | several | - | HEXD | -
(No3) | 2.0032e-07 prot_P06865 [extracellular] + pmet_HMR_0808 [lysosome] → globotriaosylceramide [lysosome] + N-acetylgalactosamine [lysosome] | several | - | HEXA | -
(No1) | GM1 [lysosome] + H2O [lysosome] + 1.6276e-06 prot_P16278 [extracellular] + 1.6276e-06 prot_Q6UWU2 [extracellular] + 1.6276e-06 prot_P09848 [extracellular] + 1.6276e-06 prot_Q6ZT21 [extracellular] → galactose [lysosome] + GM2 [lysosome] | several | - | LCT and GLB1L and GLB1 and TMPPE | -
HMR 0835 | GM2 + GM2A → GM2A-GM2 | lysosome | - | GM2A | -
(arm) | GM2A-GM2 + H2O → pmet_HMR_0836 | lysosome | - | HEXB or HEXD or HEXA | -
(No1) | 2.0032e-07 prot_P07686 [extracellular] + pmet_HMR_0836 [lysosome] → GM2A [lysosome] + GM3 [lysosome] + N-acetylgalactosamine [lysosome] | several | - | HEXB | -
(arm) | GM3 + H2O → pmet_HMR_0826 | lysosome | - | NEU3 or NEU1 | -
(No1) | 1.2077e-05 prot_Q9UQ49 [extracellular] + pmet_HMR_0826 [lysosome] → LacCer pool [lysosome] + N-acetylneuraminate [lysosome] | several | - | NEU3 | -
(No2) | 1.2077e-05 prot_Q99519 [extracellular] + pmet_HMR_0826 [lysosome] → LacCer pool [lysosome] + N-acetylneuraminate [lysosome] | several | - | NEU1 | -
(No2) | 2.0032e-07 prot_Q8WVB3 [extracellular] + pmet_HMR_0836 [lysosome] → GM2A [lysosome] + GM3 [lysosome] + N-acetylgalactosamine [lysosome] | several | - | HEXD | -
(No3) | 2.0032e-07 prot_P06865 [extracellular] + pmet_HMR_0836 [lysosome] → GM2A [lysosome] + GM3 [lysosome] + N-acetylgalactosamine [lysosome] | several | - | HEXA | -
(No1) | H2O [lysosome] + psychosine [lysosome] + 0.00018275 prot_P54803 [extracellular] → galactose [lysosome] + sphingosine [lysosome] | several | - | GALC | -
(No1) | ceramide pool [cytosol] + UDP-galactose [cytosol] + 0.015246 prot_Q16880 [extracellular] → D-galactosyl-N-acylsphingosine [cytosol] + H+ [cytosol] + UDP [cytosol] | several | - | UGT8 | -
(arm) | D-galactosyl-N-acylsphingosine + UDP-galactose → pmet_HMR_0924 | cytosol | - | GLT8D1 or B4GALT7 or PIGV or PIGB or POMGNT1 or B4GALT1 or UGGT2 or GALNT7 or B4GALT2 or B4GALT6 or PIGZ or B4GALT4 or STT3A or UGGT1 or PIGM or OGT or GBGT1 or B3GNT7 or B4GALT5 or B4GALT3 or B3GALNT2 or POGLUT1 or STT3B or B4GALNT2 or MGAT5B or B3GNT2 or POFUT3 or QTGAL or B3GNT4 or B3GNT5 or B3GNT3 or B4GALNT4 or B3GALT5 or B3GLCT or FUT4 or POFUT4 or B3GNT9 | -
(No1) | 5.4616e-08 prot_Q68CQ7 [extracellular] + pmet_HMR_0924 [cytosol] → digalactosylceramide [cytosol] + H+ [cytosol] + UDP [cytosol] | several | - | GLT8D1 | -
(No2) | 5.4616e-08 prot_Q9UBV7 [extracellular] + pmet_HMR_0924 [cytosol] → digalactosylceramide [cytosol] + H+ [cytosol] + UDP [cytosol] | several | - | B4GALT7 | -
(No3) | 5.4616e-08 prot_Q9NUD9 [extracellular] + pmet_HMR_0924 [cytosol] → digalactosylceramide [cytosol] + H+ [cytosol] + UDP [cytosol] | several | - | PIGV | -
(No4) | 5.4616e-08 prot_Q92521 [extracellular] + pmet_HMR_0924 [cytosol] → digalactosylceramide [cytosol] + H+ [cytosol] + UDP [cytosol] | several | - | PIGB | -
(No5) | 5.4616e-08 prot_Q8WZA1 [extracellular] + pmet_HMR_0924 [cytosol] → digalactosylceramide [cytosol] + H+ [cytosol] + UDP [cytosol] | several | - | POMGNT1 | -
(No6) | 5.4616e-08 prot_P15291 [extracellular] + pmet_HMR_0924 [cytosol] → digalactosylceramide [cytosol] + H+ [cytosol] + UDP [cytosol] | several | - | B4GALT1 | -
(No7) | 5.4616e-08 prot_Q9NYU1 [extracellular] + pmet_HMR_0924 [cytosol] → digalactosylceramide [cytosol] + H+ [cytosol] + UDP [cytosol] | several | - | UGGT2 | -
(No8) | 5.4616e-08 prot_Q86SF2 [extracellular] + pmet_HMR_0924 [cytosol] → digalactosylceramide [cytosol] + H+ [cytosol] + UDP [cytosol] | several | - | GALNT7 | -
(No9) | 5.4616e-08 prot_O60909 [extracellular] + pmet_HMR_0924 [cytosol] → digalactosylceramide [cytosol] + H+ [cytosol] + UDP [cytosol] | several | - | B4GALT2 | -
(No10) | 5.4616e-08 prot_Q9UBX8 [extracellular] + pmet_HMR_0924 [cytosol] → digalactosylceramide [cytosol] + H+ [cytosol] + UDP [cytosol] | several | - | B4GALT6 | -
(No11) | 5.4616e-08 prot_Q86VD9 [extracellular] + pmet_HMR_0924 [cytosol] → digalactosylceramide [cytosol] + H+ [cytosol] + UDP [cytosol] | several | - | PIGZ | -
(No12) | 7.716e-05 prot_O60513 [extracellular] + pmet_HMR_0924 [cytosol] → digalactosylceramide [cytosol] + H+ [cytosol] + UDP [cytosol] | several | - | B4GALT4 | -
(No13) | 0.024172 prot_P46977 [extracellular] + pmet_HMR_0924 [cytosol] → digalactosylceramide [cytosol] + H+ [cytosol] + UDP [cytosol] | several | - | STT3A | -
(No14) | 5.4616e-08 prot_Q9NYU2 [extracellular] + pmet_HMR_0924 [cytosol] → digalactosylceramide [cytosol] + H+ [cytosol] + UDP [cytosol] | several | - | UGGT1 | -
(No15) | 5.4616e-08 prot_Q9H3S5 [extracellular] + pmet_HMR_0924 [cytosol] → digalactosylceramide [cytosol] + H+ [cytosol] + UDP [cytosol] | several | - | PIGM | -
(No16) | 0.00011201 prot_O15294 [extracellular] + pmet_HMR_0924 [cytosol] → digalactosylceramide [cytosol] + H+ [cytosol] + UDP [cytosol] | several | - | OGT | -
(No17) | 5.4616e-08 prot_Q8N5D6 [extracellular] + pmet_HMR_0924 [cytosol] → digalactosylceramide [cytosol] + H+ [cytosol] + UDP [cytosol] | several | - | GBGT1 | -
(No18) | 5.4616e-08 prot_Q8NFL0 [extracellular] + pmet_HMR_0924 [cytosol] → digalactosylceramide [cytosol] + H+ [cytosol] + UDP [cytosol] | several | - | B3GNT7 | -
(No19) | 5.4616e-08 prot_O43286 [extracellular] + pmet_HMR_0924 [cytosol] → digalactosylceramide [cytosol] + H+ [cytosol] + UDP [cytosol] | several | - | B4GALT5 | -
(No20) | 5.4616e-08 prot_O60512 [extracellular] + pmet_HMR_0924 [cytosol] → digalactosylceramide [cytosol] + H+ [cytosol] + UDP [cytosol] | several | - | B4GALT3 | -
(No21) | 5.4616e-08 prot_Q8NCR0 [extracellular] + pmet_HMR_0924 [cytosol] → digalactosylceramide [cytosol] + H+ [cytosol] + UDP [cytosol] | several | - | B3GALNT2 | -
(No22) | 0.0076523 prot_Q8NBL1 [extracellular] + pmet_HMR_0924 [cytosol] → digalactosylceramide [cytosol] + H+ [cytosol] + UDP [cytosol] | several | - | POGLUT1 | -
(No23) | 0.024172 prot_Q8TCJ2 [extracellular] + pmet_HMR_0924 [cytosol] → digalactosylceramide [cytosol] + H+ [cytosol] + UDP [cytosol] | several | - | STT3B | -
(No24) | 5.4616e-08 prot_Q8NHY0 [extracellular] + pmet_HMR_0924 [cytosol] → digalactosylceramide [cytosol] + H+ [cytosol] + UDP [cytosol] | several | - | B4GALNT2 | -
(No25) | 1.3774e-06 prot_Q3V5L5 [extracellular] + pmet_HMR_0924 [cytosol] → digalactosylceramide [cytosol] + H+ [cytosol] + UDP [cytosol] | several | - | MGAT5B | -
(No26) | 0.0015694 prot_Q9NY97 [extracellular] + pmet_HMR_0924 [cytosol] → digalactosylceramide [cytosol] + H+ [cytosol] + UDP [cytosol] | several | - | B3GNT2 | -
(No27) | 5.4616e-08 prot_Q6P4F1 [extracellular] + pmet_HMR_0924 [cytosol] → digalactosylceramide [cytosol] + H+ [cytosol] + UDP [cytosol] | several | - | POFUT3 | -
(No28) | 5.4616e-08 prot_Q67FW5 [extracellular] + pmet_HMR_0924 [cytosol] → digalactosylceramide [cytosol] + H+ [cytosol] + UDP [cytosol] | several | - | QTGAL | -
(No29) | 0.0015694 prot_Q9C0J1 [extracellular] + pmet_HMR_0924 [cytosol] → digalactosylceramide [cytosol] + H+ [cytosol] + UDP [cytosol] | several | - | B3GNT4 | -
(No30) | 5.4616e-08 prot_Q9BYG0 [extracellular] + pmet_HMR_0924 [cytosol] → digalactosylceramide [cytosol] + H+ [cytosol] + UDP [cytosol] | several | - | B3GNT5 | -
(No31) | 0.0015694 prot_Q9Y2A9 [extracellular] + pmet_HMR_0924 [cytosol] → digalactosylceramide [cytosol] + H+ [cytosol] + UDP [cytosol] | several | - | B3GNT3 | -
(No32) | 5.4616e-08 prot_Q76KP1 [extracellular] + pmet_HMR_0924 [cytosol] → digalactosylceramide [cytosol] + H+ [cytosol] + UDP [cytosol] | several | - | B4GALNT4 | -
(No33) | 5.4616e-08 prot_Q9Y2C3 [extracellular] + pmet_HMR_0924 [cytosol] → digalactosylceramide [cytosol] + H+ [cytosol] + UDP [cytosol] | several | - | B3GALT5 | -
(No34) | 5.4616e-08 prot_Q6Y288 [extracellular] + pmet_HMR_0924 [cytosol] → digalactosylceramide [cytosol] + H+ [cytosol] + UDP [cytosol] | several | - | B3GLCT | -
(No35) | 5.4616e-08 prot_P22083 [extracellular] + pmet_HMR_0924 [cytosol] → digalactosylceramide [cytosol] + H+ [cytosol] + UDP [cytosol] | several | - | FUT4 | -
(No36) | 5.4616e-08 prot_Q495W5 [extracellular] + pmet_HMR_0924 [cytosol] → digalactosylceramide [cytosol] + H+ [cytosol] + UDP [cytosol] | several | - | POFUT4 | -
(No37) | 5.4616e-08 prot_Q6UX72 [extracellular] + pmet_HMR_0924 [cytosol] → digalactosylceramide [cytosol] + H+ [cytosol] + UDP [cytosol] | several | - | B3GNT9 | -
(No1) | ceramide pool [Golgi apparatus] + UDP-galactose [Golgi apparatus] + 0.015246 prot_Q16880 [extracellular] → D-galactosyl-N-acylsphingosine [Golgi apparatus] + H+ [Golgi apparatus] + UDP [Golgi apparatus] | several | - | UGT8 | -
(arm) | D-galactosyl-N-acylsphingosine + UDP-galactose → pmet_HMR_0925 | Golgi apparatus | - | GLT8D1 or B4GALT7 or PIGV or PIGB or POMGNT1 or B4GALT1 or UGGT2 or GALNT7 or B4GALT2 or B4GALT6 or PIGZ or B4GALT4 or STT3A or UGGT1 or PIGM or OGT or GBGT1 or B3GNT7 or B4GALT5 or B4GALT3 or B3GALNT2 or POGLUT1 or STT3B or B4GALNT2 or MGAT5B or B3GNT2 or POFUT3 or QTGAL or B3GNT4 or B3GNT5 or B3GNT3 or B4GALNT4 or B3GALT5 or B3GLCT or FUT4 or POFUT4 or B3GNT9 | -
(No1) | 5.4616e-08 prot_Q68CQ7 [extracellular] + pmet_HMR_0925 [Golgi apparatus] → digalactosylceramide [Golgi apparatus] + H+ [Golgi apparatus] + UDP [Golgi apparatus] | several | - | GLT8D1 | -
(No2) | 5.4616e-08 prot_Q9UBV7 [extracellular] + pmet_HMR_0925 [Golgi apparatus] → digalactosylceramide [Golgi apparatus] + H+ [Golgi apparatus] + UDP [Golgi apparatus] | several | - | B4GALT7 | -
(No3) | 5.4616e-08 prot_Q9NUD9 [extracellular] + pmet_HMR_0925 [Golgi apparatus] → digalactosylceramide [Golgi apparatus] + H+ [Golgi apparatus] + UDP [Golgi apparatus] | several | - | PIGV | -
(No4) | 5.4616e-08 prot_Q92521 [extracellular] + pmet_HMR_0925 [Golgi apparatus] → digalactosylceramide [Golgi apparatus] + H+ [Golgi apparatus] + UDP [Golgi apparatus] | several | - | PIGB | -
(No5) | 5.4616e-08 prot_Q8WZA1 [extracellular] + pmet_HMR_0925 [Golgi apparatus] → digalactosylceramide [Golgi apparatus] + H+ [Golgi apparatus] + UDP [Golgi apparatus] | several | - | POMGNT1 | -
(No6) | 5.4616e-08 prot_P15291 [extracellular] + pmet_HMR_0925 [Golgi apparatus] → digalactosylceramide [Golgi apparatus] + H+ [Golgi apparatus] + UDP [Golgi apparatus] | several | - | B4GALT1 | -
(No7) | 5.4616e-08 prot_Q9NYU1 [extracellular] + pmet_HMR_0925 [Golgi apparatus] → digalactosylceramide [Golgi apparatus] + H+ [Golgi apparatus] + UDP [Golgi apparatus] | several | - | UGGT2 | -
(No8) | 5.4616e-08 prot_Q86SF2 [extracellular] + pmet_HMR_0925 [Golgi apparatus] → digalactosylceramide [Golgi apparatus] + H+ [Golgi apparatus] + UDP [Golgi apparatus] | several | - | GALNT7 | -
(No9) | 5.4616e-08 prot_O60909 [extracellular] + pmet_HMR_0925 [Golgi apparatus] → digalactosylceramide [Golgi apparatus] + H+ [Golgi apparatus] + UDP [Golgi apparatus] | several | - | B4GALT2 | -
(No10) | 5.4616e-08 prot_Q9UBX8 [extracellular] + pmet_HMR_0925 [Golgi apparatus] → digalactosylceramide [Golgi apparatus] + H+ [Golgi apparatus] + UDP [Golgi apparatus] | several | - | B4GALT6 | -
(No11) | 5.4616e-08 prot_Q86VD9 [extracellular] + pmet_HMR_0925 [Golgi apparatus] → digalactosylceramide [Golgi apparatus] + H+ [Golgi apparatus] + UDP [Golgi apparatus] | several | - | PIGZ | -
(No12) | 7.716e-05 prot_O60513 [extracellular] + pmet_HMR_0925 [Golgi apparatus] → digalactosylceramide [Golgi apparatus] + H+ [Golgi apparatus] + UDP [Golgi apparatus] | several | - | B4GALT4 | -
(No13) | 0.024172 prot_P46977 [extracellular] + pmet_HMR_0925 [Golgi apparatus] → digalactosylceramide [Golgi apparatus] + H+ [Golgi apparatus] + UDP [Golgi apparatus] | several | - | STT3A | -
(No14) | 5.4616e-08 prot_Q9NYU2 [extracellular] + pmet_HMR_0925 [Golgi apparatus] → digalactosylceramide [Golgi apparatus] + H+ [Golgi apparatus] + UDP [Golgi apparatus] | several | - | UGGT1 | -
(No15) | 5.4616e-08 prot_Q9H3S5 [extracellular] + pmet_HMR_0925 [Golgi apparatus] → digalactosylceramide [Golgi apparatus] + H+ [Golgi apparatus] + UDP [Golgi apparatus] | several | - | PIGM | -
(No16) | 0.00011201 prot_O15294 [extracellular] + pmet_HMR_0925 [Golgi apparatus] → digalactosylceramide [Golgi apparatus] + H+ [Golgi apparatus] + UDP [Golgi apparatus] | several | - | OGT | -
(No17) | 5.4616e-08 prot_Q8N5D6 [extracellular] + pmet_HMR_0925 [Golgi apparatus] → digalactosylceramide [Golgi apparatus] + H+ [Golgi apparatus] + UDP [Golgi apparatus] | several | - | GBGT1 | -
(No18) | 5.4616e-08 prot_Q8NFL0 [extracellular] + pmet_HMR_0925 [Golgi apparatus] → digalactosylceramide [Golgi apparatus] + H+ [Golgi apparatus] + UDP [Golgi apparatus] | several | - | B3GNT7 | -
(No19) | 5.4616e-08 prot_O43286 [extracellular] + pmet_HMR_0925 [Golgi apparatus] → digalactosylceramide [Golgi apparatus] + H+ [Golgi apparatus] + UDP [Golgi apparatus] | several | - | B4GALT5 | -
(No20) | 5.4616e-08 prot_O60512 [extracellular] + pmet_HMR_0925 [Golgi apparatus] → digalactosylceramide [Golgi apparatus] + H+ [Golgi apparatus] + UDP [Golgi apparatus] | several | - | B4GALT3 | -
(No21) | 5.4616e-08 prot_Q8NCR0 [extracellular] + pmet_HMR_0925 [Golgi apparatus] → digalactosylceramide [Golgi apparatus] + H+ [Golgi apparatus] + UDP [Golgi apparatus] | several | - | B3GALNT2 | -
(No22) | 0.0076523 prot_Q8NBL1 [extracellular] + pmet_HMR_0925 [Golgi apparatus] → digalactosylceramide [Golgi apparatus] + H+ [Golgi apparatus] + UDP [Golgi apparatus] | several | - | POGLUT1 | -
(No23) | 0.024172 prot_Q8TCJ2 [extracellular] + pmet_HMR_0925 [Golgi apparatus] → digalactosylceramide [Golgi apparatus] + H+ [Golgi apparatus] + UDP [Golgi apparatus] | several | - | STT3B | -
(No24) | 5.4616e-08 prot_Q8NHY0 [extracellular] + pmet_HMR_0925 [Golgi apparatus] → digalactosylceramide [Golgi apparatus] + H+ [Golgi apparatus] + UDP [Golgi apparatus] | several | - | B4GALNT2 | -
(No25) | 1.3774e-06 prot_Q3V5L5 [extracellular] + pmet_HMR_0925 [Golgi apparatus] → digalactosylceramide [Golgi apparatus] + H+ [Golgi apparatus] + UDP [Golgi apparatus] | several | - | MGAT5B | -
(No26) | 0.0015694 prot_Q9NY97 [extracellular] + pmet_HMR_0925 [Golgi apparatus] → digalactosylceramide [Golgi apparatus] + H+ [Golgi apparatus] + UDP [Golgi apparatus] | several | - | B3GNT2 | -
(No27) | 5.4616e-08 prot_Q6P4F1 [extracellular] + pmet_HMR_0925 [Golgi apparatus] → digalactosylceramide [Golgi apparatus] + H+ [Golgi apparatus] + UDP [Golgi apparatus] | several | - | POFUT3 | -
(No28) | 5.4616e-08 prot_Q67FW5 [extracellular] + pmet_HMR_0925 [Golgi apparatus] → digalactosylceramide [Golgi apparatus] + H+ [Golgi apparatus] + UDP [Golgi apparatus] | several | - | QTGAL | -
(No29) | 0.0015694 prot_Q9C0J1 [extracellular] + pmet_HMR_0925 [Golgi apparatus] → digalactosylceramide [Golgi apparatus] + H+ [Golgi apparatus] + UDP [Golgi apparatus] | several | - | B3GNT4 | -
(No30) | 5.4616e-08 prot_Q9BYG0 [extracellular] + pmet_HMR_0925 [Golgi apparatus] → digalactosylceramide [Golgi apparatus] + H+ [Golgi apparatus] + UDP [Golgi apparatus] | several | - | B3GNT5 | -
(No31) | 0.0015694 prot_Q9Y2A9 [extracellular] + pmet_HMR_0925 [Golgi apparatus] → digalactosylceramide [Golgi apparatus] + H+ [Golgi apparatus] + UDP [Golgi apparatus] | several | - | B3GNT3 | -
(No32) | 5.4616e-08 prot_Q76KP1 [extracellular] + pmet_HMR_0925 [Golgi apparatus] → digalactosylceramide [Golgi apparatus] + H+ [Golgi apparatus] + UDP [Golgi apparatus] | several | - | B4GALNT4 | -
(No33) | 5.4616e-08 prot_Q9Y2C3 [extracellular] + pmet_HMR_0925 [Golgi apparatus] → digalactosylceramide [Golgi apparatus] + H+ [Golgi apparatus] + UDP [Golgi apparatus] | several | - | B3GALT5 | -
(No34) | 5.4616e-08 prot_Q6Y288 [extracellular] + pmet_HMR_0925 [Golgi apparatus] → digalactosylceramide [Golgi apparatus] + H+ [Golgi apparatus] + UDP [Golgi apparatus] | several | - | B3GLCT | -
(No35) | 5.4616e-08 prot_P22083 [extracellular] + pmet_HMR_0925 [Golgi apparatus] → digalactosylceramide [Golgi apparatus] + H+ [Golgi apparatus] + UDP [Golgi apparatus] | several | - | FUT4 | -
(No36) | 5.4616e-08 prot_Q495W5 [extracellular] + pmet_HMR_0925 [Golgi apparatus] → digalactosylceramide [Golgi apparatus] + H+ [Golgi apparatus] + UDP [Golgi apparatus] | several | - | POFUT4 | -
(No37) | 5.4616e-08 prot_Q6UX72 [extracellular] + pmet_HMR_0925 [Golgi apparatus] → digalactosylceramide [Golgi apparatus] + H+ [Golgi apparatus] + UDP [Golgi apparatus] | several | - | B3GNT9 | -
(No1) | ceramide pool [endoplasmic reticulum] + UDP-galactose [endoplasmic reticulum] + 0.015246 prot_Q16880 [extracellular] → D-galactosyl-N-acylsphingosine [endoplasmic reticulum] + H+ [endoplasmic reticulum] + UDP [endoplasmic reticulum] | several | - | UGT8 | -
(arm) | glucosylceramide pool + UDP-galactose → pmet_HMR_0926 | cytosol | - | GLT8D1 or B4GALT7 or PIGV or PIGB or POMGNT1 or B4GALT1 or UGGT2 or GALNT7 or B4GALT2 or B4GALT6 or PIGZ or B4GALT4 or STT3A or UGGT1 or PIGM or OGT or GBGT1 or B3GNT7 or B4GALT5 or B4GALT3 or B3GALNT2 or POGLUT1 or STT3B or B4GALNT2 or MGAT5B or B3GNT2 or POFUT3 or QTGAL or B3GNT4 or B3GNT5 or B3GNT3 or B4GALNT4 or B3GALT5 or B3GLCT or FUT4 or POFUT4 or B3GNT9 | -
(No1) | 5.4616e-08 prot_Q68CQ7 [extracellular] + pmet_HMR_0926 [cytosol] → H+ [cytosol] + LacCer pool [cytosol] + UDP [cytosol] | several | - | GLT8D1 | -
(No2) | 5.4616e-08 prot_Q9UBV7 [extracellular] + pmet_HMR_0926 [cytosol] → H+ [cytosol] + LacCer pool [cytosol] + UDP [cytosol] | several | - | B4GALT7 | -
(No3) | 5.4616e-08 prot_Q9NUD9 [extracellular] + pmet_HMR_0926 [cytosol] → H+ [cytosol] + LacCer pool [cytosol] + UDP [cytosol] | several | - | PIGV | -
(No4) | 5.4616e-08 prot_Q92521 [extracellular] + pmet_HMR_0926 [cytosol] → H+ [cytosol] + LacCer pool [cytosol] + UDP [cytosol] | several | - | PIGB | -
(No5) | 5.4616e-08 prot_Q8WZA1 [extracellular] + pmet_HMR_0926 [cytosol] → H+ [cytosol] + LacCer pool [cytosol] + UDP [cytosol] | several | - | POMGNT1 | -
(No6) | 5.4616e-08 prot_P15291 [extracellular] + pmet_HMR_0926 [cytosol] → H+ [cytosol] + LacCer pool [cytosol] + UDP [cytosol] | several | - | B4GALT1 | -
(No7) | 5.4616e-08 prot_Q9NYU1 [extracellular] + pmet_HMR_0926 [cytosol] → H+ [cytosol] + LacCer pool [cytosol] + UDP [cytosol] | several | - | UGGT2 | -
(No8) | 5.4616e-08 prot_Q86SF2 [extracellular] + pmet_HMR_0926 [cytosol] → H+ [cytosol] + LacCer pool [cytosol] + UDP [cytosol] | several | - | GALNT7 | -
(No9) | 5.4616e-08 prot_O60909 [extracellular] + pmet_HMR_0926 [cytosol] → H+ [cytosol] + LacCer pool [cytosol] + UDP [cytosol] | several | - | B4GALT2 | -
(No10) | 5.4616e-08 prot_Q9UBX8 [extracellular] + pmet_HMR_0926 [cytosol] → H+ [cytosol] + LacCer pool [cytosol] + UDP [cytosol] | several | - | B4GALT6 | -
(No11) | 5.4616e-08 prot_Q86VD9 [extracellular] + pmet_HMR_0926 [cytosol] → H+ [cytosol] + LacCer pool [cytosol] + UDP [cytosol] | several | - | PIGZ | -
(No12) | 7.716e-05 prot_O60513 [extracellular] + pmet_HMR_0926 [cytosol] → H+ [cytosol] + LacCer pool [cytosol] + UDP [cytosol] | several | - | B4GALT4 | -
(No13) | 0.024172 prot_P46977 [extracellular] + pmet_HMR_0926 [cytosol] → H+ [cytosol] + LacCer pool [cytosol] + UDP [cytosol] | several | - | STT3A | -
(No14) | 5.4616e-08 prot_Q9NYU2 [extracellular] + pmet_HMR_0926 [cytosol] → H+ [cytosol] + LacCer pool [cytosol] + UDP [cytosol] | several | - | UGGT1 | -
(No15) | 5.4616e-08 prot_Q9H3S5 [extracellular] + pmet_HMR_0926 [cytosol] → H+ [cytosol] + LacCer pool [cytosol] + UDP [cytosol] | several | - | PIGM | -
(No16) | 0.00011201 prot_O15294 [extracellular] + pmet_HMR_0926 [cytosol] → H+ [cytosol] + LacCer pool [cytosol] + UDP [cytosol] | several | - | OGT | -
(No17) | 5.4616e-08 prot_Q8N5D6 [extracellular] + pmet_HMR_0926 [cytosol] → H+ [cytosol] + LacCer pool [cytosol] + UDP [cytosol] | several | - | GBGT1 | -
(No18) | 5.4616e-08 prot_Q8NFL0 [extracellular] + pmet_HMR_0926 [cytosol] → H+ [cytosol] + LacCer pool [cytosol] + UDP [cytosol] | several | - | B3GNT7 | -
(No19) | 5.4616e-08 prot_O43286 [extracellular] + pmet_HMR_0926 [cytosol] → H+ [cytosol] + LacCer pool [cytosol] + UDP [cytosol] | several | - | B4GALT5 | -
(No20) | 5.4616e-08 prot_O60512 [extracellular] + pmet_HMR_0926 [cytosol] → H+ [cytosol] + LacCer pool [cytosol] + UDP [cytosol] | several | - | B4GALT3 | -
(No21) | 5.4616e-08 prot_Q8NCR0 [extracellular] + pmet_HMR_0926 [cytosol] → H+ [cytosol] + LacCer pool [cytosol] + UDP [cytosol] | several | - | B3GALNT2 | -
(No22) | 0.0076523 prot_Q8NBL1 [extracellular] + pmet_HMR_0926 [cytosol] → H+ [cytosol] + LacCer pool [cytosol] + UDP [cytosol] | several | - | POGLUT1 | -
(No23) | 0.024172 prot_Q8TCJ2 [extracellular] + pmet_HMR_0926 [cytosol] → H+ [cytosol] + LacCer pool [cytosol] + UDP [cytosol] | several | - | STT3B | -
(No24) | 5.4616e-08 prot_Q8NHY0 [extracellular] + pmet_HMR_0926 [cytosol] → H+ [cytosol] + LacCer pool [cytosol] + UDP [cytosol] | several | - | B4GALNT2 | -
(No25) | 1.3774e-06 prot_Q3V5L5 [extracellular] + pmet_HMR_0926 [cytosol] → H+ [cytosol] + LacCer pool [cytosol] + UDP [cytosol] | several | - | MGAT5B | -
(No26) | 0.0015694 prot_Q9NY97 [extracellular] + pmet_HMR_0926 [cytosol] → H+ [cytosol] + LacCer pool [cytosol] + UDP [cytosol] | several | - | B3GNT2 | -
(No27) | 5.4616e-08 prot_Q6P4F1 [extracellular] + pmet_HMR_0926 [cytosol] → H+ [cytosol] + LacCer pool [cytosol] + UDP [cytosol] | several | - | POFUT3 | -
(No28) | 5.4616e-08 prot_Q67FW5 [extracellular] + pmet_HMR_0926 [cytosol] → H+ [cytosol] + LacCer pool [cytosol] + UDP [cytosol] | several | - | QTGAL | -
(No29) | 0.0015694 prot_Q9C0J1 [extracellular] + pmet_HMR_0926 [cytosol] → H+ [cytosol] + LacCer pool [cytosol] + UDP [cytosol] | several | - | B3GNT4 | -
(No30) | 5.4616e-08 prot_Q9BYG0 [extracellular] + pmet_HMR_0926 [cytosol] → H+ [cytosol] + LacCer pool [cytosol] + UDP [cytosol] | several | - | B3GNT5 | -
(No31) | 0.0015694 prot_Q9Y2A9 [extracellular] + pmet_HMR_0926 [cytosol] → H+ [cytosol] + LacCer pool [cytosol] + UDP [cytosol] | several | - | B3GNT3 | -
(No32) | 5.4616e-08 prot_Q76KP1 [extracellular] + pmet_HMR_0926 [cytosol] → H+ [cytosol] + LacCer pool [cytosol] + UDP [cytosol] | several | - | B4GALNT4 | -
(No33) | 5.4616e-08 prot_Q9Y2C3 [extracellular] + pmet_HMR_0926 [cytosol] → H+ [cytosol] + LacCer pool [cytosol] + UDP [cytosol] | several | - | B3GALT5 | -
(No34) | 5.4616e-08 prot_Q6Y288 [extracellular] + pmet_HMR_0926 [cytosol] → H+ [cytosol] + LacCer pool [cytosol] + UDP [cytosol] | several | - | B3GLCT | -
(No35) | 5.4616e-08 prot_P22083 [extracellular] + pmet_HMR_0926 [cytosol] → H+ [cytosol] + LacCer pool [cytosol] + UDP [cytosol] | several | - | FUT4 | -
(No36) | 5.4616e-08 prot_Q495W5 [extracellular] + pmet_HMR_0926 [cytosol] → H+ [cytosol] + LacCer pool [cytosol] + UDP [cytosol] | several | - | POFUT4 | -
(No37) | 5.4616e-08 prot_Q6UX72 [extracellular] + pmet_HMR_0926 [cytosol] → H+ [cytosol] + LacCer pool [cytosol] + UDP [cytosol] | several | - | B3GNT9 | -
(arm) | H2O + sulfatide → pmet_HMR_0790 | lysosome | - | ARSD or ARSA or ARSL | -
(No1) | 1.6534e-05 prot_P51689 [extracellular] + pmet_HMR_0790 [lysosome] → D-galactosyl-N-acylsphingosine [lysosome] + H+ [lysosome] + sulfate [lysosome] | several | - | ARSD | -
(No1) | D-galactosyl-N-acylsphingosine [lysosome] + PAPS [lysosome] + 0.0002572 prot_Q99999 [extracellular] → H+ [lysosome] + PAP [lysosome] + sulfatide [lysosome] | several | - | GAL3ST1 | -
(No1) | D-galactosyl-N-acylsphingosine [lysosome] + H2O [lysosome] + 0.00018275 prot_P54803 [extracellular] → ceramide pool [lysosome] + glucose [lysosome] | several | - | GALC | -
(No2) | 1.6534e-05 prot_P15289 [extracellular] + pmet_HMR_0790 [lysosome] → D-galactosyl-N-acylsphingosine [lysosome] + H+ [lysosome] + sulfate [lysosome] | several | - | ARSA | -
(No3) | 1.6534e-05 prot_P51690 [extracellular] + pmet_HMR_0790 [lysosome] → D-galactosyl-N-acylsphingosine [lysosome] + H+ [lysosome] + sulfate [lysosome] | several | - | ARSL | -

Subsystem: Glycosphingolipid metabolism